One subsystem of Path2Models BMID000000140552, a genome-scale metabolic model of Ureaplasma parvum serovar 3 (strain ATCC 27815 / 27 / NCTC 11736): 2 reactions and 2 genes.
The model assigns no subsystems; reactions are grouped by the KEGG pathway of their KEGG reaction, so a group may be only a fragment of its pathway. Arrows are two-way because the pipeline did not curate directions.

1. ATP:propanoate phosphotransferase, EC 2.7.2.1, 2.7.2.15
   ATP + propionate <-> propanoyl phosphate + ADP  (intracellular)
   Genes: UPA3_RS02510

2. propanoyl-CoA:phosphate propanoyltransferase, EC 2.3.1.8, 2.3.1.n10
   CoA + propanoyl phosphate <-> propionyl-CoA(4-) + phosphate  (intracellular)
   Genes: UPA3_RS00345

Genes: UPA3_RS00345, UPA3_RS02510

Subsystem: Propanoate metabolism